AGORA2 Streptococcus mutans 2VS1: Methionine and cysteine metabolism
Organism: Streptococcus mutans 2VS1
25 reactions and 35 genes.

1. O-Acetyl-L-homoserine acetate-lyase (AHSERL3), EC 2.5.1.49
   O-Acetyl-L-homoserine + Reduced thioredoxin + thiosulfate(2-) <-> Acetate + H+ + L-homocysteine + Sulfite + Oxidized thioredoxin  (cytosol)
   Genes: WP_002266809.1 or SMU41_RS06270
   MetaNetX MNXR93985

2. cysteine synthase (Thiosulfate) (CYSS3r), EC 2.5.1.47
   O-Acetyl-L-serine + Reduced thioredoxin + thiosulfate(2-) <-> Acetate + L-cysteine + H+ + Sulfite + Oxidized thioredoxin  (cytosol)
   Genes: SMU41_RS08890
   MetaNetX MNXR82091

3. Cysteine Desulfhydrase (CYSDS), EC 4.4.1.1
   L-cysteine + H2O -> Hydrogen sulfide + Ammonium + Pyruvate  (cytosol)
   Genes: WP_032498869.1 or SMU41_RS05955
   MetaNetX MNXR82085

4. O-acetylhomoserine (thiol)-lyase (AHSERL2), EC 2.5.1.49
   O-Acetyl-L-homoserine + Hydrogen sulfide -> Acetate + H+ + L-homocysteine  (cytosol)
   Genes: 857144.3.664.peg
   MetaNetX MNXR30666

5. Adenosylhomocysteinase (AHC), EC 3.3.1.1
   S-Adenosyl-L-homocysteine + H2O <-> Adenosine + L-homocysteine  (cytosol)
   Genes: WP_002262521.1 or SMU41_RS00875 or I6L88_RS00675 [WP_002263473.1] or WP_002278081.1
   MetaNetX MNXR578

6. Cystathionine Beta-Synthase (CYSTS), EC 4.2.1.22
   L-homocysteine + L-serine -> L-cystathionine + H2O  (cytosol)
   Genes: 857144.3.115_5.peg
   Rhea 10115; KEGG R01290; MetaNetX MNXR97019

7. cystathionine b-lyase (CYSTL), EC 4.4.1.8
   L-cystathionine + H2O -> L-homocysteine + Ammonium + Pyruvate  (cytosol)
   Genes: 857144.3.725_18.peg
   MetaNetX MNXR93712

8. homocysteine S-methyltransferase (HCYSMT), EC 2.1.1.10
   S-Adenosyl-L-methionine + L-homocysteine -> S-Adenosyl-L-homocysteine + H+ + L-methionine  (cytosol)
   Genes: 857144.3.1540.peg
   MetaNetX MNXR2929

9. Methyltransferase (5MTHCYST), EC 2.1.1.-
   5 Methyltetrahydropteroyltri L glutamate + S-Adenosyl-L-homocysteine + H+ <-> S-Adenosyl-L-methionine + Tetrahydropteroyltri L glutamate  (cytosol)
   Genes: WP_002267760.1 or WP_002277666.1 or SMU41_RS05905 or SMU41_RS05835
   MetaNetX MNXR29256

10. S-adenosyl-L-methionine:S-adenosyl-L-methionine 3-amino-3-carboxypropyltransferase (AMTH3A3CPT)
   3 S-Adenosyl-L-methionine <-> 3 5-Methylthioadenosine + 4 H+ + Nicotianamine  (cytosol)
   Genes: SMU41_RS08890

11. S-adenosylhomocysteine nucleosidase reversible (AHCYSNS_r), EC 3.2.2.9
   S-Adenosyl-L-homocysteine + H2O <-> Adenine + S-Ribosyl-L-homocysteine  (cytosol)
   Genes: SMU41_RS04660 and SMU41_RS04660
   MetaNetX MNXR579

12. S-ribosylhomocysteine cleavage enzyme (RHCCE), EC 4.4.1.21
   S-Ribosyl-L-homocysteine -> 4,5-dihydroxy-2,3-pentanedione + L-homocysteine  (cytosol)
   Genes: SMU41_RS08985 or SMU41_RS04445
   MetaNetX MNXR4623

13. Homocysteine Methyltransferase (HCYSMT2), EC 2.1.1.10
   L-homocysteine + S-Methyl-L-methionine -> H+ + 2 L-methionine  (cytosol)
   Genes: SMU41_RS02005 or WP_002262819.1
   MetaNetX MNXR2930

14. Methionine Adenosyltransferase (METAT), EC 2.5.1.6
   ATP + H2O + L-methionine -> S-Adenosyl-L-methionine + phosphate + Diphosphate  (cytosol)
   Genes: SMU41_RS00310
   Rhea 21083; KEGG R00177; MetaNetX MNXR101407

15. L-methionine-S-oxide reductase, reversible (METSOXR1r), EC 1.8.4.13, 1.8.4.14
   L-Methionine Sulfoxide + Reduced thioredoxin <-> H2O + L-methionine + Oxidized thioredoxin  (cytosol)
   Genes: SMU41_RS00365
   MetaNetX MNXR83306

16. 5 methyltetrahydropteroyltriglutamate homocysteine S methyltransferase (MTHPTGHM), EC 2.1.1.14
   5 Methyltetrahydropteroyltri L glutamate + L-homocysteine -> L-methionine + Tetrahydropteroyltri L glutamate  (cytosol)
   Genes: 857144.3.749_18.peg
   MetaNetX MNXR7613

17. 3-sulfolactate bisulfite-lyase (SLBSL)
   3-Sulfolactate <-> H+ + Pyruvate + Sulfite  (cytosol)
   Genes: SMU41_RS00455 or WP_002278118.1

18. O-succinylhomoserine lyase reversible (SHSL1r), EC 4.2.99.9
   L-cysteine + O-Succinyl-L-homoserine <-> L-cystathionine + H+ + Succinate  (cytosol)
   Genes: WP_002265957.1 or SMU41_RS04855
   MetaNetX MNXR15065

19. cysteine synthase (CYSS), EC 2.5.1.47
   O-Acetyl-L-serine + Hydrogen sulfide -> Acetate + L-cysteine + H+  (cytosol)
   Genes: 857144.3.115_5.peg
   MetaNetX MNXR30965

20. O-Acetyl-L-homoserine succinate-lyase (adding cysteine) (METB1), EC 2.5.1.48
   O-Acetyl-L-homoserine + L-cysteine -> Acetate + L-cystathionine + H+  (cytosol)
   Genes: 857144.3.942.peg
   MetaNetX MNXR79604

21. O-succinylhomoserine lyase (H2S), irreversible (SHSL2), EC 4.2.99.9
   Hydrogen sulfide + O-Succinyl-L-homoserine -> H+ + L-homocysteine + Succinate  (cytosol)
   Genes: SMU41_RS06270
   MetaNetX MNXR32404

22. homoserine O-succinyltransferase (HSST), EC 2.3.1.46
   L-homoserine + Succinyl-CoA -> CoA + O-Succinyl-L-homoserine  (cytosol)
   Genes: 857144.3.717.peg
   MetaNetX MNXR3051

23. O-succinylhomoserine lyase (elimination) (SHSL4)
   H2O + O-Succinyl-L-homoserine -> 2-Oxobutanoate + H+ + Ammonium + Succinate  (cytosol)
   Genes: SMU41_RS04855 or WP_002265957.1

24. 3-Mercaptolactate:NAD+ Oxidoreductase (MCLOR), EC 1.1.1.27
   3-Mercaptolactate + NAD+ <-> H+ + 3-mercaptopyruvate + NADH  (cytosol)
   Genes: SMU41_RS03745 or I6L88_RS03870 [WP_002262228.1]
   MetaNetX MNXR69411

25. Serine acetyltransferase (EC 2.3.1.30) (SERATi)
   Acetyl-CoA + L-serine -> O-Acetyl-L-serine + CoA  (cytosol)
   Genes: 857144.3.1089_1.peg or 857144.3.1761_3.peg
   MetaNetX MNXR4808

Genes: WP_002267760.1, WP_002277666.1, SMU41_RS05905, SMU41_RS05835, WP_002262521.1, SMU41_RS00875, I6L88_RS00675, WP_002278081.1, SMU41_RS04660, 857144.3.664.peg, WP_002266809.1, SMU41_RS06270, SMU41_RS08890, WP_032498869.1, SMU41_RS05955, 857144.3.115_5.peg, 857144.3.725_18.peg, 857144.3.1540.peg, SMU41_RS02005, WP_002262819.1, 857144.3.717.peg, SMU41_RS03745, I6L88_RS03870, SMU41_RS00310, 857144.3.942.peg, SMU41_RS00365, 857144.3.749_18.peg, SMU41_RS08985, SMU41_RS04445, 857144.3.1089_1.peg, 857144.3.1761_3.peg, WP_002265957.1, SMU41_RS04855, SMU41_RS00455, WP_002278118.1